A KEGG organism pathway
Organism: Ochrobactrum sp. BTU1 (Prokaryotes > Bacteria > Alphaproteobacteria > Ochrobactrum)
The steps and any description are KEGG's general ones. This genome's genes are matched to them by orthology.
Only part of this genome's gene assignments is listed here.

Genes
* mraY (KMS41_07095): phospho-N-acetylmuramoyl-pentapeptide-transferase [K01000; EC 2.7.8.13]
* alr (KMS41_08100): alanine racemase [K01775; EC 5.1.1.1]
* murG (KMS41_07080): UDP-N-acetylglucosamine--N-acetylmuramyl-(pentapeptide) pyrophosphoryl-undecaprenol N-acetylglucosamine transferase [K02563; EC 2.4.1.227]

Name of this pathway: Vancomycin resistance - Ochrobactrum sp. BTU1
KEGG pathway occ01502
Class: Human Diseases > Drug resistance: antimicrobial
